A KEGG organism pathway
Organism: Bacillus cereus G9842 (Prokaryotes > Bacteria > Bacilli > Bacillus)
Genes are placed on KEGG's reference pathway by orthology. The organism may not use every step.

Reaction sequence 1 (genes listed for only part of it):
(1) Triacylglycerol => 1,2-Diacyl-sn-glycerol. Triacylglycerol + H2O <=> 1,2-Diacyl-sn-glycerol + Fatty acid (R02250, EC 3.1.1.3). Catalysed by triacylglycerol lipase: BCG9842_B0244, BCG9842_B2744.
(2) 1,2-Diacyl-sn-glycerol => 1-Acylglycerol. 1,2-Diacyl-sn-glycerol + H2O <=> 1-Acylglycerol + Fatty acid (R02687, EC 3.1.1.3). Catalysed by triacylglycerol lipase: BCG9842_B0244, BCG9842_B2744.
(3) 1-Acylglycerol => Glycerol. Reaction R01351. No gene is listed for this step.

Further reactions:
- 1-Acyl-sn-glycerol 3-phosphate => Phosphatidate. Phosphatidate + CoA <=> 1-Acyl-sn-glycerol 3-phosphate + Acyl-CoA (R02241, EC 2.3.1.51). Catalysed by 1-acyl-sn-glycerol-3-phosphate acyltransferase: BCG9842_B3101, BCG9842_B5094.
- Glycerol => sn-Glycerol 3-phosphate. ATP + Glycerol <=> ADP + sn-Glycerol 3-phosphate (R00847, EC 2.7.1.30). Catalysed by glycerol kinase: glpK (BCG9842_B4233).
- Acyl phosphate + sn-Glycerol 3-phosphate => 1-Acyl-sn-glycerol 3-phosphate. Acyl phosphate + sn-Glycerol 3-phosphate <=> 1-Acyl-sn-glycerol 3-phosphate + Orthophosphate (R12241, EC 2.3.1.275). Catalysed by acyl phosphate:glycerol-3-phosphate acyltransferase: BCG9842_B1603.
- 1,2-Diacyl-sn-glycerol => Phosphatidate. ATP + 1,2-Diacyl-sn-glycerol <=> ADP + Phosphatidate (R02240, EC 2.7.1.107). Catalysed by diacylglycerol kinase (ATP): BCG9842_B4951.
- 1,2-Diacyl-sn-glycerol => 3-D-Glucosyl-1,2-diacylglycerol. UDP-glucose + 1,2-Diacyl-sn-glycerol <=> UDP + 3-D-Glucosyl-1,2-diacylglycerol (R02689, EC 2.4.1.315). Catalysed by processive 1,2-diacylglycerol beta-glucosyltransferase: BCG9842_B4809.
- 3-D-Glucosyl-1,2-diacylglycerol => Diglucosyldiacylglycerol. 3-D-Glucosyl-1,2-diacylglycerol + UDP-glucose <=> Diglucosyldiacylglycerol + UDP (R04377, EC 2.4.1.315). Catalysed by processive 1,2-diacylglycerol beta-glucosyltransferase: BCG9842_B4809.
- Diglucosyldiacylglycerol => Glycerophosphoglycoglycerolipid. Phosphatidylglycerol + Diglucosyldiacylglycerol <=> 1,2-Diacyl-sn-glycerol + Glycerophosphoglycoglycerolipid (R05081, EC 2.7.8.20). Catalysed by lipoteichoic acid synthase: BCG9842_B3874, BCG9842_B2289, BCG9842_B5606, BCG9842_B1434.
- alpha-Kojibiosyldiacylglycerol => Glycerophosphoglycoglycerolipid. Phosphatidylglycerol + alpha-Kojibiosyldiacylglycerol <=> 1,2-Diacyl-sn-glycerol + Glycerophosphoglycoglycerolipid (R10849, EC 2.7.8.20). Catalysed by lipoteichoic acid synthase: BCG9842_B3874, BCG9842_B2289, BCG9842_B5606, BCG9842_B1434.
- Glycerone => Glycerone phosphate. ATP + Glycerone <=> ADP + Glycerone phosphate (R01011, EC 2.7.1.29). Catalysed by triose/dihydroxyacetone kinase / FAD-AMP lyase (cyclizing): BCG9842_B4294.
- D-Glyceraldehyde <=> D-Glycerate. D-Glyceraldehyde + NAD+ + H2O <=> D-Glycerate + NADH + H+ (R01752, EC 1.2.1.3). Catalysed by aldehyde dehydrogenase (NAD+): dhaS (BCG9842_B1655), BCG9842_B4008, BCG9842_B2450.
- D-Glycerate => 2-Phospho-D-glycerate. D-Glycerate + ATP <=> 2-Phospho-D-glycerate + ADP (R08572, EC 2.7.1.165). Catalysed by glycerate 2-kinase: BCG9842_B5139.
- Acyl-[acyl-carrier protein] => Acyl phosphate. Acyl-[acyl-carrier protein] + Orthophosphate <=> Acyl phosphate + Acyl-carrier protein (R12240, EC 2.3.1.274). Catalysed by phosphate acyltransferase: plsX (BCG9842_B1291).

The pathway described above: Glycerolipid metabolism - Bacillus cereus G9842
KEGG pathway bcg00561
Class: Metabolism > Lipid metabolism
